116085.174 (emmamglass/ProbioticsAndWomensHealth): Riboflavin metabolism
Organism: Pseudocoprococcus catus
10 reactions and 13 genes.
The model file names no subsystems; reactions are grouped by the subsystem or pathway that their identifiers have in BiGG, VMH, KEGG or MetaCyc, so a group may be only a fragment of its pathway.
Gene identifiers with a prefix, such as cct:CC1_16240, appear to be sequence matches in KEGG and can belong to other species.

- D-Ribulose5-phosphate -> Formate + 3-4-dihydroxy-2-butanone4-phosphate + H+ in the cytosol. 3,4-Dihydroxy-2-butanone 4-phosphate synthase (EC 4.1.99.12), encoded by cct:CC1_16240 or pdj:D0907_20410.
- 4--1-D-Ribitylamino-5-aminouracil + 3-4-dihydroxy-2-butanone4-phosphate -> 6-7-Dimethyl-8--1-D-ribityllumazine + 2 H2O + Phosphate + H+ in the cytosol. 5-amino-6-(D-ribitylamino)uracil butanedionetransferase (EC 2.5.1.78), encoded by cct:CC1_16250.
- H+ + 2 6-7-Dimethyl-8--1-D-ribityllumazine -> Riboflavin + 4--1-D-Ribitylamino-5-aminouracil in the cytosol. 6,7-Dimethyl-8-(1-D-ribityl)lumazine:6,7-dimethyl-8-(1-D-ribityl) (EC 2.5.1.9), encoded by cct:CC1_16230.
- Riboflavin + ATP <-> ADP + FMN in the cytosol. ATP:riboflavin 5'-phosphotransferase (EC 2.7.1.26), encoded by sbr:SY1_23010 or cct:CC1_30030.
- ATP + FMN -> FAD + PPi in the cytosol. ATP:FMN adenylyltransferase (EC 2.7.7.2), encoded by sbr:SY1_23010 or cct:CC1_30030.
- H2O + FMN -> Phosphate + H+ + Riboflavin in the cytosol. Fmn Hydrolase (EC 3.1.3.-, 3.1.3.102, 3.1.3.2), encoded by erm:EYR00_04730 or ebm:SG0102_09960.
- 3 H2O + GTP -> 2,5-Diamino-6-(5'-phosphoribosylamino)-4-pyrimidineone + PPi + Formate + 3 H+ in the cytosol. GTP 7,8-8,9-dihydrolase (diphosphate-forming) (EC 3.5.4.25), encoded by cct:CC1_16240 or pdj:D0907_20410.
- H2O + H+ + 2,5-Diamino-6-(5'-phosphoribosylamino)-4-pyrimidineone -> 5-Amino-6--5-phosphoribosylaminouracil + NH3 in the cytosol. 2,5-Diamino-6-hydroxy-4-(5-phosphoribosylamino)-pyrimidine 2-aminohydrolase (EC 3.5.4.26), encoded by cct:CC1_16220.
- NADP + 5-Amino-6--5-phosphoribitylaminouracil <-> NADPH + H+ + 5-Amino-6--5-phosphoribosylaminouracil in the cytosol. 5-Amino-6-(5-Phosphoribitylamino)Uracil:Nadp+ 1'-Oxidoreductase (EC 1.1.1.193), encoded by cct:CC1_16220.
- 5-Amino-6--5-phosphoribitylaminouracil + H2O -> 4--1-D-Ribitylamino-5-aminouracil + Phosphate in the cytosol. 5-amino-6-(5-phosphoribitylamino)uracil phosphatase (EC 3.1.3.-, 3.1.3.104), encoded by bpum:BW16_02270 or vhl:BME96_13595 or erm:EYR00_04730 or bpum:BW16_05935 or bql:LL3_03721 or ebm:SG0102_09960.

Genes: cct:CC1_16240, pdj:D0907_20410, bpum:BW16_02270, vhl:BME96_13595, erm:EYR00_04730, bpum:BW16_05935, bql:LL3_03721, ebm:SG0102_09960, sbr:SY1_23010, cct:CC1_30030, cct:CC1_16250, cct:CC1_16230, cct:CC1_16220